Cecum.out.p_ctg.gfa.seq.fa.len.circular.fa.085 (ParkinsonLab/ChickenGIT_modeling), a genome-scale metabolic model of an organism or community that the file does not name: subsystems with one or two reactions (part 2 of 2)

1. 2-Hydroxymuconate semialdehyde:NAD+ 6-oxidoreductase, EC 1.2.1.85
   H2O + NAD + 2-Hydroxymuconic semialdehyde ⇌ 2 H+ + NADH + 2-Hydroxymuconate  (cytosol)
   Genes: Cecum_out_p_ctg_gfa_seq_fa_len_circular__917473_916052
Subsystem: 4-amino-3-hydroxybenzoate degradation

1. 2-Hydroxymuconate semialdehyde:NAD+ 6-oxidoreductase, EC 1.2.1.85
   H2O + NAD + 2-Hydroxymuconic semialdehyde ⇌ 2 H+ + NADH + 2-Hydroxymuconate  (cytosol)
   Genes: Cecum_out_p_ctg_gfa_seq_fa_len_circular__917473_916052
Subsystem: 2,3-dihydroxybenzoate degradation

1. salicylaldehyde:NAD+ oxidoreductase, EC 1.2.1.65
   H2O + NAD + Salicylaldehyde ⇌ 2 H+ + NADH + SALC  (cytosol)
   Genes: Cecum_out_p_ctg_gfa_seq_fa_len_circular__917470_916046
Subsystem: naphthalene degradation (aerobic)

1. salicylaldehyde:NAD+ oxidoreductase, EC 1.2.1.65
   H2O + NAD + Salicylaldehyde ⇌ 2 H+ + NADH + SALC  (cytosol)
   Genes: Cecum_out_p_ctg_gfa_seq_fa_len_circular__917470_916046
Subsystem: carbaryl degradation

1. 4-Guanidinobutanal:NAD+ 1-oxidoreductase, EC 1.2.1.54
   H2O + NAD + 4-Guanidinobutanal ⇌ 2 H+ + NADH + 4-Guanidinobutanoate  (cytosol)
   Genes: Cecum_out_p_ctg_gfa_seq_fa_len_circular__917470_916046
Subsystem: L-arginine degradation VIII (arginine oxidase pathway)

1. 4-Guanidinobutanal:NAD+ 1-oxidoreductase, EC 1.2.1.54
   H2O + NAD + 4-Guanidinobutanal ⇌ 2 H+ + NADH + 4-Guanidinobutanoate  (cytosol)
   Genes: Cecum_out_p_ctg_gfa_seq_fa_len_circular__917470_916046
Subsystem: L-arginine degradation IX (arginine:pyruvate transaminase pathway)

1. 2-Aminomuconate semialdehyde:NAD+ 6-oxidoreductase, EC 1.2.1.32
   H2O + NAD + 2-Aminomuconate semialdehyde ⇌ 3 H+ + NADH + o-Aminomuconate  (cytosol)
   Genes: Cecum_out_p_ctg_gfa_seq_fa_len_circular__917470_916046
2. 2-hydroxy-5-methyl-cis,cis-muconic semialdehyde:NAD+ 6-oxidoreductase, EC 1.2.1.32
   H2O + NAD + 2-Hydroxy-5-methyl-cis,cis-muconic semialdehyde ⇌ 2 H+ + NADH + 2-Hydroxy-5-methyl-cis,cis-muconate  (cytosol)
   Genes: Cecum_out_p_ctg_gfa_seq_fa_len_circular__917470_916046
Subsystem: 4-nitrotoluene degradation II

1. 2-Aminomuconate semialdehyde:NAD+ 6-oxidoreductase, EC 1.2.1.32
   H2O + NAD + 2-Aminomuconate semialdehyde ⇌ 3 H+ + NADH + o-Aminomuconate  (cytosol)
   Genes: Cecum_out_p_ctg_gfa_seq_fa_len_circular__917470_916046
2. 2-hydroxy-5-methyl-cis,cis-muconic semialdehyde:NAD+ 6-oxidoreductase, EC 1.2.1.32
   H2O + NAD + 2-Hydroxy-5-methyl-cis,cis-muconic semialdehyde ⇌ 2 H+ + NADH + 2-Hydroxy-5-methyl-cis,cis-muconate  (cytosol)
   Genes: Cecum_out_p_ctg_gfa_seq_fa_len_circular__917470_916046
Subsystem: 4-chloronitrobenzene degradation

1. 2-Aminomuconate semialdehyde:NAD+ 6-oxidoreductase, EC 1.2.1.32
   H2O + NAD + 2-Aminomuconate semialdehyde ⇌ 3 H+ + NADH + o-Aminomuconate  (cytosol)
   Genes: Cecum_out_p_ctg_gfa_seq_fa_len_circular__917470_916046
2. 2-hydroxy-5-methyl-cis,cis-muconic semialdehyde:NAD+ 6-oxidoreductase, EC 1.2.1.32
   H2O + NAD + 2-Hydroxy-5-methyl-cis,cis-muconic semialdehyde ⇌ 2 H+ + NADH + 2-Hydroxy-5-methyl-cis,cis-muconate  (cytosol)
   Genes: Cecum_out_p_ctg_gfa_seq_fa_len_circular__917470_916046
Subsystem: 2-amino-3-carboxymuconate semialdehyde degradation to 2-hydroxypentadienoate

1. 2-Aminomuconate semialdehyde:NAD+ 6-oxidoreductase, EC 1.2.1.32
   H2O + NAD + 2-Aminomuconate semialdehyde ⇌ 3 H+ + NADH + o-Aminomuconate  (cytosol)
   Genes: Cecum_out_p_ctg_gfa_seq_fa_len_circular__917470_916046
2. 2-hydroxy-5-methyl-cis,cis-muconic semialdehyde:NAD+ 6-oxidoreductase, EC 1.2.1.32
   H2O + NAD + 2-Hydroxy-5-methyl-cis,cis-muconic semialdehyde ⇌ 2 H+ + NADH + 2-Hydroxy-5-methyl-cis,cis-muconate  (cytosol)
   Genes: Cecum_out_p_ctg_gfa_seq_fa_len_circular__917470_916046
Subsystem: 2-aminophenol degradation

1. ATP:branched-chain-fatty-acid 1-phosphotransferase, EC 2.7.2.7, 2.7.2.1, 2.7.2.15, 2.7.2.14
   H+ + ATP + Isobutyrate ⇌ ADP + 2-Methylpropionyl phosphate  (cytosol)
   Genes: Cecum_out_p_ctg_gfa_seq_fa_len_circular__855052_853871
Subsystem: L-threonine degradation I

1. 5-carboxymethyl-2-hydroxymuconic-semialdehyde:NAD+ oxidoreductase, EC 1.2.1.60
   H2O + NAD + 5-Carboxymethyl-2-hydroxymuconic semialdehyde ⇌ 2 H+ + NADH + 5-Carboxymethyl-2-hydroxymuconate  (cytosol)
   Genes: Cecum_out_p_ctg_gfa_seq_fa_len_circular__917470_916046
Subsystem: protocatechuate degradation I (meta-cleavage pathway)

1. N-succinyl-L-glutamate 5-semialdehyde:NAD+ oxidoreductase, EC 1.2.1.71
   H2O + NAD + N-Succinyl-L-glutamate 5-semialdehyde ⇌ 2 H+ + NADH + N-Succinyl-L-glutamate  (cytosol)
   Genes: Cecum_out_p_ctg_gfa_seq_fa_len_circular__917476_916109
Subsystem: L-arginine degradation II (AST pathway)

1. 6-Oxohexanoate:NADP oxidoreductase, EC 1.2.1.63
   H2O + NADP + 6-Oxohexanoate ⇌ 2 H+ + NADPH + Adipate  (cytosol)
   Genes: Cecum_out_p_ctg_gfa_seq_fa_len_circular__917470_916046
Subsystem: cyclohexanol degradation

1. 6-Oxohexanoate:NADP oxidoreductase, EC 1.2.1.63
   H2O + NADP + 6-Oxohexanoate ⇌ 2 H+ + NADPH + Adipate  (cytosol)
   Genes: Cecum_out_p_ctg_gfa_seq_fa_len_circular__917470_916046
Subsystem: nylon-6 oligomer degradation

1. 4-(hydroxymethyl)benzenesulfonate:NAD+ oxidoreductase, EC 1.1.1.257
   NAD + 4-Sulfobenzyl alcohol ⇌ H+ + NADH + 4-Sulfobenzaldehyde  (cytosol)
   Genes: Cecum_out_p_ctg_gfa_seq_fa_len_circular__917470_916046
2. 4-formylbenzenesulfonate:NAD+ oxidoreductase, EC 1.2.1.62
   H2O + NAD + 4-Sulfobenzaldehyde ⇌ 2 H+ + NADH + 4-Sulfobenzoate  (cytosol)
   Genes: Cecum_out_p_ctg_gfa_seq_fa_len_circular__917470_916046
Subsystem: 4-toluenesulfonate degradation I

1. vanillin:NAD oxidoreductase, EC 1.2.1.67
   H2O + NAD + Vanillin → 2 H+ + NADH + Vanillate  (cytosol)
   Genes: Cecum_out_p_ctg_gfa_seq_fa_len_circular__917470_916046
2. Vanillin: NAD oxidoreductase (34dhbald), EC 1.2.1.67
   H2O + NAD + Protocatechualdehyde ⇌ H+ + NADH + Protocatechuate  (cytosol)
   Genes: Cecum_out_p_ctg_gfa_seq_fa_len_circular__917470_916046
Subsystem: 4-coumarate degradation (anaerobic)

1. vanillin:NAD oxidoreductase, EC 1.2.1.67
   H2O + NAD + Vanillin → 2 H+ + NADH + Vanillate  (cytosol)
   Genes: Cecum_out_p_ctg_gfa_seq_fa_len_circular__917470_916046
2. Vanillin: NAD oxidoreductase (34dhbald), EC 1.2.1.67
   H2O + NAD + Protocatechualdehyde ⇌ H+ + NADH + Protocatechuate  (cytosol)
   Genes: Cecum_out_p_ctg_gfa_seq_fa_len_circular__917470_916046
Subsystem: vanillin and vanillate degradation I

1. vanillin:NAD oxidoreductase, EC 1.2.1.67
   H2O + NAD + Vanillin → 2 H+ + NADH + Vanillate  (cytosol)
   Genes: Cecum_out_p_ctg_gfa_seq_fa_len_circular__917470_916046
2. Vanillin: NAD oxidoreductase (34dhbald), EC 1.2.1.67
   H2O + NAD + Protocatechualdehyde ⇌ H+ + NADH + Protocatechuate  (cytosol)
   Genes: Cecum_out_p_ctg_gfa_seq_fa_len_circular__917470_916046
Subsystem: vanillin and vanillate degradation II

1. vanillin:NAD oxidoreductase, EC 1.2.1.67
   H2O + NAD + Vanillin → 2 H+ + NADH + Vanillate  (cytosol)
   Genes: Cecum_out_p_ctg_gfa_seq_fa_len_circular__917470_916046
2. Vanillin: NAD oxidoreductase (34dhbald), EC 1.2.1.67
   H2O + NAD + Protocatechualdehyde ⇌ H+ + NADH + Protocatechuate  (cytosol)
   Genes: Cecum_out_p_ctg_gfa_seq_fa_len_circular__917470_916046
Subsystem: 4-coumarate degradation (aerobic)

1. vanillin:NAD oxidoreductase, EC 1.2.1.67
   H2O + NAD + Vanillin → 2 H+ + NADH + Vanillate  (cytosol)
   Genes: Cecum_out_p_ctg_gfa_seq_fa_len_circular__917470_916046
2. Vanillin: NAD oxidoreductase (34dhbald), EC 1.2.1.67
   H2O + NAD + Protocatechualdehyde ⇌ H+ + NADH + Protocatechuate  (cytosol)
   Genes: Cecum_out_p_ctg_gfa_seq_fa_len_circular__917470_916046
Subsystem: trans-caffeate degradation (aerobic)

1. sulfoacetaldehyde:NAD+ oxidoreductase, EC 1.2.1.73
   H2O + NAD + Sulfoacetaldehyde ⇌ 2 H+ + NADH + Sulfoacetate  (cytosol)
   Genes: Cecum_out_p_ctg_gfa_seq_fa_len_circular__917470_916046
Subsystem: sulfoacetaldehyde degradation II

1. pyruvate ferredoxin oxidoreductase, EC 1.2.7.1
   H+ + CO2 + Acetyl-CoA + 2 Reducedferredoxin ⇌ Pyruvate + CoA + 2 Oxidizedferredoxin  (cytosol)
Subsystem: pyruvate fermentation to butanoate

1. pyruvate ferredoxin oxidoreductase, EC 1.2.7.1
   H+ + CO2 + Acetyl-CoA + 2 Reducedferredoxin ⇌ Pyruvate + CoA + 2 Oxidizedferredoxin  (cytosol)
Subsystem: reductive TCA cycle I

1. pyruvate ferredoxin oxidoreductase, EC 1.2.7.1
   H+ + CO2 + Acetyl-CoA + 2 Reducedferredoxin ⇌ Pyruvate + CoA + 2 Oxidizedferredoxin  (cytosol)
Subsystem: incomplete reductive TCA cycle

1. pyruvate ferredoxin oxidoreductase, EC 1.2.7.1
   H+ + CO2 + Acetyl-CoA + 2 Reducedferredoxin ⇌ Pyruvate + CoA + 2 Oxidizedferredoxin  (cytosol)
Subsystem: reductive TCA cycle II

1. pyruvate ferredoxin oxidoreductase, EC 1.2.7.1
   H+ + CO2 + Acetyl-CoA + 2 Reducedferredoxin ⇌ Pyruvate + CoA + 2 Oxidizedferredoxin  (cytosol)
Subsystem: pyruvate fermentation to acetone

1. pyruvate ferredoxin oxidoreductase, EC 1.2.7.1
   H+ + CO2 + Acetyl-CoA + 2 Reducedferredoxin ⇌ Pyruvate + CoA + 2 Oxidizedferredoxin  (cytosol)
Subsystem: pyruvate fermentation to hexanol (engineered)

1. pyruvate ferredoxin oxidoreductase, EC 1.2.7.1
   H+ + CO2 + Acetyl-CoA + 2 Reducedferredoxin ⇌ Pyruvate + CoA + 2 Oxidizedferredoxin  (cytosol)
Subsystem: isopropanol biosynthesis (engineered)

1. pyruvate ferredoxin oxidoreductase, EC 1.2.7.1
   H+ + CO2 + Acetyl-CoA + 2 Reducedferredoxin ⇌ Pyruvate + CoA + 2 Oxidizedferredoxin  (cytosol)
Subsystem: PWY-8189

1. pyruvate ferredoxin oxidoreductase, EC 1.2.7.1
   H+ + CO2 + Acetyl-CoA + 2 Reducedferredoxin ⇌ Pyruvate + CoA + 2 Oxidizedferredoxin  (cytosol)
Subsystem: PWY-8275

1. pyruvate ferredoxin oxidoreductase, EC 1.2.7.1
   H+ + CO2 + Acetyl-CoA + 2 Reducedferredoxin ⇌ Pyruvate + CoA + 2 Oxidizedferredoxin  (cytosol)
Subsystem: PYR-ACCOA-FROX

1. L-Serine:tRNA(Ser) ligase (AMP-forming), EC 6.1.1.11
   ATP + L-Serine + tRNA(Ser) ⇌ PPi + 2 H+ + AMP + L-Seryl-tRNA(Ser)  (cytosol)
   Genes: Cecum_out_p_ctg_gfa_seq_fa_len_circular__837103_835847
Subsystem: L-selenocysteine biosynthesis I (bacteria)

1. tRNA-guanine:queuine tRNA-ribosyltransferase, EC 2.4.2.29
   Base Q + tRNA guanine ⇌ H+ + Guanine + tRNA queuine  (cytosol)
   Genes: Cecum_out_p_ctg_gfa_seq_fa_len_circular__968537_969685
Subsystem: queuosine biosynthesis

1. tRNA-guanine:queuine tRNA-ribosyltransferase, EC 2.4.2.29
   Base Q + tRNA guanine ⇌ H+ + Guanine + tRNA queuine  (cytosol)
   Genes: Cecum_out_p_ctg_gfa_seq_fa_len_circular__968537_969685
Subsystem: queuosine biosynthesis III (queuosine salvage)

1. Dodecanoyl-[acyl-carrier-protein] hydrolase, EC 3.1.2.21
   H2O + Dodecanoyl-ACP → H+ + ddca + ACP  (cytosol)
   Genes: Cecum_out_p_ctg_gfa_seq_fa_len_circular__834616_832457
Subsystem: acyl-[acyl-carrier protein] thioesterase pathway

1. Dodecanoyl-[acyl-carrier-protein] hydrolase, EC 3.1.2.21
   H2O + Dodecanoyl-ACP → H+ + ddca + ACP  (cytosol)
   Genes: Cecum_out_p_ctg_gfa_seq_fa_len_circular__834616_832457
Subsystem: palmitoleate biosynthesis II (plants and bacteria)

1. Dodecanoyl-[acyl-carrier-protein] hydrolase, EC 3.1.2.21
   H2O + Dodecanoyl-ACP → H+ + ddca + ACP  (cytosol)
   Genes: Cecum_out_p_ctg_gfa_seq_fa_len_circular__834616_832457
Subsystem: palmitate biosynthesis II (type II fatty acid synthase)

1. Dodecanoyl-[acyl-carrier-protein] hydrolase, EC 3.1.2.21
   H2O + Dodecanoyl-ACP → H+ + ddca + ACP  (cytosol)
   Genes: Cecum_out_p_ctg_gfa_seq_fa_len_circular__834616_832457
Subsystem: cis-vaccenate biosynthesis

1. Dodecanoyl-[acyl-carrier-protein] hydrolase, EC 3.1.2.21
   H2O + Dodecanoyl-ACP → H+ + ddca + ACP  (cytosol)
   Genes: Cecum_out_p_ctg_gfa_seq_fa_len_circular__834616_832457
Subsystem: stearate biosynthesis II (bacteria and plants)

1. Dodecanoyl-[acyl-carrier-protein] hydrolase, EC 3.1.2.21
   H2O + Dodecanoyl-ACP → H+ + ddca + ACP  (cytosol)
   Genes: Cecum_out_p_ctg_gfa_seq_fa_len_circular__834616_832457
Subsystem: palmitate biosynthesis I (type I fatty acid synthase)

1. Dodecanoyl-[acyl-carrier-protein] hydrolase, EC 3.1.2.21
   H2O + Dodecanoyl-ACP → H+ + ddca + ACP  (cytosol)
   Genes: Cecum_out_p_ctg_gfa_seq_fa_len_circular__834616_832457
Subsystem: palmitoleate biosynthesis I (from (5Z)-dodec-5-enoate)

1. Dodecanoyl-[acyl-carrier-protein] hydrolase, EC 3.1.2.21
   H2O + Dodecanoyl-ACP → H+ + ddca + ACP  (cytosol)
   Genes: Cecum_out_p_ctg_gfa_seq_fa_len_circular__834616_832457
Subsystem: bacterial bioluminescence

1. Dodecanoyl-[acyl-carrier-protein] hydrolase, EC 3.1.2.21
   H2O + Dodecanoyl-ACP → H+ + ddca + ACP  (cytosol)
   Genes: Cecum_out_p_ctg_gfa_seq_fa_len_circular__834616_832457
Subsystem: mycobacterial sulfolipid biosynthesis

1. Dodecanoyl-[acyl-carrier-protein] hydrolase, EC 3.1.2.21
   H2O + Dodecanoyl-ACP → H+ + ddca + ACP  (cytosol)
   Genes: Cecum_out_p_ctg_gfa_seq_fa_len_circular__834616_832457
Subsystem: anteiso-branched-chain fatty acid biosynthesis

1. Dodecanoyl-[acyl-carrier-protein] hydrolase, EC 3.1.2.21
   H2O + Dodecanoyl-ACP → H+ + ddca + ACP  (cytosol)
   Genes: Cecum_out_p_ctg_gfa_seq_fa_len_circular__834616_832457
Subsystem: odd iso-branched-chain fatty acid biosynthesis

1. Dodecanoyl-[acyl-carrier-protein] hydrolase, EC 3.1.2.21
   H2O + Dodecanoyl-ACP → H+ + ddca + ACP  (cytosol)
   Genes: Cecum_out_p_ctg_gfa_seq_fa_len_circular__834616_832457
Subsystem: even iso-branched-chain fatty acid biosynthesis

1. Dodecanoyl-[acyl-carrier-protein] hydrolase, EC 3.1.2.21
   H2O + Dodecanoyl-ACP → H+ + ddca + ACP  (cytosol)
   Genes: Cecum_out_p_ctg_gfa_seq_fa_len_circular__834616_832457
Subsystem: PWY-8279

1. Dodecanoyl-[acyl-carrier-protein] hydrolase, EC 3.1.2.21
   H2O + Dodecanoyl-ACP → H+ + ddca + ACP  (cytosol)
   Genes: Cecum_out_p_ctg_gfa_seq_fa_len_circular__834616_832457
Subsystem: stearate biosynthesis IV

1. UDP-glucose:1,2-diacyl-3-O-(alpha-D-glucopyranosyl)-sn-glycerol (1->2) glucosyltransferase, EC 2.4.1.208
   UDP-glucose + 1,2-Diacyl-3-O-(alpha-D-glucopyranosyl)-sn-glycerol ⇌ UDP + Glcalpha1->2Glcalpha1->3acyl2Gro  (cytosol)
   Genes: Cecum_out_p_ctg_gfa_seq_fa_len_circular__428535_427540
Subsystem: alpha-diglucosyldiacylglycerol biosynthesis

1. L-Aspartate:tRNA(Asp) ligase (AMP-forming), EC 6.1.1.23, 6.1.1.12
   ATP + L-Aspartate + tRNA(Asp) ⇌ PPi + H+ + AMP + L-Aspartyl-tRNA(Asp)  (cytosol)
2. asparaginyl-tRNA synthase (glutamine-hydrolysing), EC 6.3.5.6
   2 H2O + ATP + L-Glutamine + Asp-tRNA(Asn) → Phosphate + 2 H+ + ADP + L-Glutamate + L-Asparagine + tRNA(Asn)  (cytosol)
   Genes: Cecum_out_p_ctg_gfa_seq_fa_len_circular__1345573_1346955 and Cecum_out_p_ctg_gfa_seq_fa_len_circular__1347015_1348376
Subsystem: L-asparagine biosynthesis III (tRNA-dependent)

1. L-Glutamate:tRNA(Glu) ligase (AMP-forming), EC 6.1.1.24
   ATP + L-Glutamate + tRNA-Glu → PPi + H+ + AMP + L-Glutamyl-tRNA-Glu  (cytosol)
   Genes: Cecum_out_p_ctg_gfa_seq_fa_len_circular__1293107_1294654 or Cecum_out_p_ctg_gfa_seq_fa_len_circular__132878_134425
Subsystem: tetrapyrrole biosynthesis I (from glutamate)

1. L-Glutamate:tRNA(Glu) ligase (AMP-forming), EC 6.1.1.24
   ATP + L-Glutamate + tRNA-Glu → PPi + H+ + AMP + L-Glutamyl-tRNA-Glu  (cytosol)
   Genes: Cecum_out_p_ctg_gfa_seq_fa_len_circular__1293107_1294654 or Cecum_out_p_ctg_gfa_seq_fa_len_circular__132878_134425
Subsystem: glutaminyl-tRNAgln biosynthesis via transamidation

1. UDP-N-acetyl-D-glucosamine:undecaprenyl-phosphate N-acetyl-D-glucosamine phosphotransferase, EC 2.7.8.33
   UDP-N-acetylglucosamine + Undecaprenylphosphate ⇌ UMP + Undecaprenyl diphospho N-acetyl-glucosamine  (cytosol)
   Genes: Cecum_out_p_ctg_gfa_seq_fa_len_circular__1074875_1075723
Subsystem: enterobacterial common antigen biosynthesis

1. UDP-N-acetyl-D-glucosamine:undecaprenyl-phosphate N-acetyl-D-glucosamine phosphotransferase, EC 2.7.8.33
   UDP-N-acetylglucosamine + Undecaprenylphosphate ⇌ UMP + Undecaprenyl diphospho N-acetyl-glucosamine  (cytosol)
   Genes: Cecum_out_p_ctg_gfa_seq_fa_len_circular__1074875_1075723
Subsystem: H. pylori 26695 O-antigen biosynthesis

1. UDP-N-acetyl-D-glucosamine:undecaprenyl-phosphate N-acetyl-D-glucosamine phosphotransferase, EC 2.7.8.33
   UDP-N-acetylglucosamine + Undecaprenylphosphate ⇌ UMP + Undecaprenyl diphospho N-acetyl-glucosamine  (cytosol)
   Genes: Cecum_out_p_ctg_gfa_seq_fa_len_circular__1074875_1075723
Subsystem: Escherichia coli serotype O:86 O antigen biosynthesis

1. UDP-N-acetyl-D-glucosamine:undecaprenyl-phosphate N-acetyl-D-glucosamine phosphotransferase, EC 2.7.8.33
   UDP-N-acetylglucosamine + Undecaprenylphosphate ⇌ UMP + Undecaprenyl diphospho N-acetyl-glucosamine  (cytosol)
   Genes: Cecum_out_p_ctg_gfa_seq_fa_len_circular__1074875_1075723
Subsystem: Escherichia coli serotype O:104 O antigen biosynthesis

1. UDP-N-acetyl-D-glucosamine:undecaprenyl-phosphate N-acetyl-D-glucosamine phosphotransferase, EC 2.7.8.33
   UDP-N-acetylglucosamine + Undecaprenylphosphate ⇌ UMP + Undecaprenyl diphospho N-acetyl-glucosamine  (cytosol)
   Genes: Cecum_out_p_ctg_gfa_seq_fa_len_circular__1074875_1075723
Subsystem: Escherichia coli serotype O:9a O antigen biosynthesis

1. UDP-N-acetyl-D-glucosamine:undecaprenyl-phosphate N-acetyl-D-glucosamine phosphotransferase, EC 2.7.8.33
   UDP-N-acetylglucosamine + Undecaprenylphosphate ⇌ UMP + Undecaprenyl diphospho N-acetyl-glucosamine  (cytosol)
   Genes: Cecum_out_p_ctg_gfa_seq_fa_len_circular__1074875_1075723
Subsystem: Salmonella enterica serotype O:54 O antigen biosynthesis

1. UDP-N-acetyl-D-glucosamine:undecaprenyl-phosphate N-acetyl-D-glucosamine phosphotransferase, EC 2.7.8.33
   UDP-N-acetylglucosamine + Undecaprenylphosphate ⇌ UMP + Undecaprenyl diphospho N-acetyl-glucosamine  (cytosol)
   Genes: Cecum_out_p_ctg_gfa_seq_fa_len_circular__1074875_1075723
Subsystem: Escherichia coli serotype O:77/Salmonella enterica serotype O:6,14 O antigen biosynthesis

1. UDP-N-acetyl-D-glucosamine:undecaprenyl-phosphate N-acetyl-D-glucosamine phosphotransferase, EC 2.7.8.33
   UDP-N-acetylglucosamine + Undecaprenylphosphate ⇌ UMP + Undecaprenyl diphospho N-acetyl-glucosamine  (cytosol)
   Genes: Cecum_out_p_ctg_gfa_seq_fa_len_circular__1074875_1075723
Subsystem: Salmonella enterica serotype O:18 O antigen biosynthesis

1. UDP-N-acetyl-D-glucosamine:undecaprenyl-phosphate N-acetyl-D-glucosamine phosphotransferase, EC 2.7.8.33
   UDP-N-acetylglucosamine + Undecaprenylphosphate ⇌ UMP + Undecaprenyl diphospho N-acetyl-glucosamine  (cytosol)
   Genes: Cecum_out_p_ctg_gfa_seq_fa_len_circular__1074875_1075723
Subsystem: Escherichia coli serotype O:85/Salmonella enterica serotype O:17 O antigen biosynthesis

1. UDP-N-acetyl-D-glucosamine:undecaprenyl-phosphate N-acetyl-D-glucosamine phosphotransferase, EC 2.7.8.33
   UDP-N-acetylglucosamine + Undecaprenylphosphate ⇌ UMP + Undecaprenyl diphospho N-acetyl-glucosamine  (cytosol)
   Genes: Cecum_out_p_ctg_gfa_seq_fa_len_circular__1074875_1075723
Subsystem: Salmonella enterica serotype O:6,7 O antigen biosynthesis

1. UDP-N-acetyl-D-glucosamine:undecaprenyl-phosphate N-acetyl-D-glucosamine phosphotransferase, EC 2.7.8.33
   UDP-N-acetylglucosamine + Undecaprenylphosphate ⇌ UMP + Undecaprenyl diphospho N-acetyl-glucosamine  (cytosol)
   Genes: Cecum_out_p_ctg_gfa_seq_fa_len_circular__1074875_1075723
Subsystem: Escherichia coli serotype O:15 O antigen biosynthesis

1. UDP-N-acetyl-D-glucosamine:undecaprenyl-phosphate N-acetyl-D-glucosamine phosphotransferase, EC 2.7.8.33
   UDP-N-acetylglucosamine + Undecaprenylphosphate ⇌ UMP + Undecaprenyl diphospho N-acetyl-glucosamine  (cytosol)
   Genes: Cecum_out_p_ctg_gfa_seq_fa_len_circular__1074875_1075723
Subsystem: Escherichia coli serotype O:7 O antigen biosynthesis

1. UDP-N-acetyl-D-glucosamine:undecaprenyl-phosphate N-acetyl-D-glucosamine phosphotransferase, EC 2.7.8.33
   UDP-N-acetylglucosamine + Undecaprenylphosphate ⇌ UMP + Undecaprenyl diphospho N-acetyl-glucosamine  (cytosol)
   Genes: Cecum_out_p_ctg_gfa_seq_fa_len_circular__1074875_1075723
Subsystem: Escherichia coli serotype O:8 O antigen biosynthesis

1. UDP-N-acetyl-D-glucosamine:undecaprenyl-phosphate N-acetyl-D-glucosamine phosphotransferase, EC 2.7.8.33
   UDP-N-acetylglucosamine + Undecaprenylphosphate ⇌ UMP + Undecaprenyl diphospho N-acetyl-glucosamine  (cytosol)
   Genes: Cecum_out_p_ctg_gfa_seq_fa_len_circular__1074875_1075723
Subsystem: Escherichia coli serotype O:55/Salmonella enterica serotype O:50 O antigen biosynthesis

1. UDP-N-acetyl-D-glucosamine:undecaprenyl-phosphate N-acetyl-D-glucosamine phosphotransferase, EC 2.7.8.33
   UDP-N-acetylglucosamine + Undecaprenylphosphate ⇌ UMP + Undecaprenyl diphospho N-acetyl-glucosamine  (cytosol)
   Genes: Cecum_out_p_ctg_gfa_seq_fa_len_circular__1074875_1075723
Subsystem: Escherichia coli serotype O:56 O antigen biosynthesis

1. UDP-N-acetyl-D-glucosamine:undecaprenyl-phosphate N-acetyl-D-glucosamine phosphotransferase, EC 2.7.8.33
   UDP-N-acetylglucosamine + Undecaprenylphosphate ⇌ UMP + Undecaprenyl diphospho N-acetyl-glucosamine  (cytosol)
   Genes: Cecum_out_p_ctg_gfa_seq_fa_len_circular__1074875_1075723
Subsystem: Escherichia coli serotype O:107 O antigen biosynthesis

1. UDP-N-acetyl-D-glucosamine:undecaprenyl-phosphate N-acetyl-D-glucosamine phosphotransferase, EC 2.7.8.33
   UDP-N-acetylglucosamine + Undecaprenylphosphate ⇌ UMP + Undecaprenyl diphospho N-acetyl-glucosamine  (cytosol)
   Genes: Cecum_out_p_ctg_gfa_seq_fa_len_circular__1074875_1075723
Subsystem: Escherichia coli serotype O:117 O antigen biosynthesis

1. UDP-N-acetyl-D-glucosamine:undecaprenyl-phosphate N-acetyl-D-glucosamine phosphotransferase, EC 2.7.8.33
   UDP-N-acetylglucosamine + Undecaprenylphosphate ⇌ UMP + Undecaprenyl diphospho N-acetyl-glucosamine  (cytosol)
   Genes: Cecum_out_p_ctg_gfa_seq_fa_len_circular__1074875_1075723
Subsystem: Escherichia coli serotype O:111/Salmonella enterica serotype O:35 O antigen biosynthesis

1. UDP-N-acetyl-D-glucosamine:undecaprenyl-phosphate N-acetyl-D-glucosamine phosphotransferase, EC 2.7.8.33
   UDP-N-acetylglucosamine + Undecaprenylphosphate ⇌ UMP + Undecaprenyl diphospho N-acetyl-glucosamine  (cytosol)
   Genes: Cecum_out_p_ctg_gfa_seq_fa_len_circular__1074875_1075723
Subsystem: Escherichia coli serotype O:128 O antigen biosynthesis

1. UDP-N-acetyl-D-glucosamine:undecaprenyl-phosphate N-acetyl-D-glucosamine phosphotransferase, EC 2.7.8.33
   UDP-N-acetylglucosamine + Undecaprenylphosphate ⇌ UMP + Undecaprenyl diphospho N-acetyl-glucosamine  (cytosol)
   Genes: Cecum_out_p_ctg_gfa_seq_fa_len_circular__1074875_1075723
Subsystem: Escherichia coli serotype O:157/Salmonella enterica serotype O:30 O antigen biosynthesis

1. UDP-N-acetyl-D-glucosamine:undecaprenyl-phosphate N-acetyl-D-glucosamine phosphotransferase, EC 2.7.8.33
   UDP-N-acetylglucosamine + Undecaprenylphosphate ⇌ UMP + Undecaprenyl diphospho N-acetyl-glucosamine  (cytosol)
   Genes: Cecum_out_p_ctg_gfa_seq_fa_len_circular__1074875_1075723
Subsystem: Escherichia coli serotype O:152 O antigen biosynthesis

1. UDP-N-acetyl-D-glucosamine:undecaprenyl-phosphate N-acetyl-D-glucosamine phosphotransferase, EC 2.7.8.33
   UDP-N-acetylglucosamine + Undecaprenylphosphate ⇌ UMP + Undecaprenyl diphospho N-acetyl-glucosamine  (cytosol)
   Genes: Cecum_out_p_ctg_gfa_seq_fa_len_circular__1074875_1075723
Subsystem: Salmonella enterica serotype O:13 O antigen biosynthesis

1. UDP-N-acetyl-D-glucosamine:undecaprenyl-phosphate N-acetyl-D-glucosamine phosphotransferase, EC 2.7.8.33
   UDP-N-acetylglucosamine + Undecaprenylphosphate ⇌ UMP + Undecaprenyl diphospho N-acetyl-glucosamine  (cytosol)
   Genes: Cecum_out_p_ctg_gfa_seq_fa_len_circular__1074875_1075723
Subsystem: Escherichia coli serotype O:127 O antigen biosynthesis

1. UDP-N-acetyl-D-glucosamine:undecaprenyl-phosphate N-acetyl-D-glucosamine phosphotransferase, EC 2.7.8.33
   UDP-N-acetylglucosamine + Undecaprenylphosphate ⇌ UMP + Undecaprenyl diphospho N-acetyl-glucosamine  (cytosol)
   Genes: Cecum_out_p_ctg_gfa_seq_fa_len_circular__1074875_1075723
Subsystem: Shigella boydii serotype 6 O antigen biosynthesis

1. UDP-N-acetyl-D-glucosamine:undecaprenyl-phosphate N-acetyl-D-glucosamine phosphotransferase, EC 2.7.8.33
   UDP-N-acetylglucosamine + Undecaprenylphosphate ⇌ UMP + Undecaprenyl diphospho N-acetyl-glucosamine  (cytosol)
   Genes: Cecum_out_p_ctg_gfa_seq_fa_len_circular__1074875_1075723
Subsystem: Escherichia coli serotype O:169 O antigen biosynthesis

1. UDP-N-acetyl-D-glucosamine:undecaprenyl-phosphate N-acetyl-D-glucosamine phosphotransferase, EC 2.7.8.33
   UDP-N-acetylglucosamine + Undecaprenylphosphate ⇌ UMP + Undecaprenyl diphospho N-acetyl-glucosamine  (cytosol)
   Genes: Cecum_out_p_ctg_gfa_seq_fa_len_circular__1074875_1075723
Subsystem: Escherichia coli serotype O:183/Shigella boydii serotype O:10 O antigen biosynthesis

1. UDP-N-acetyl-D-glucosamine:undecaprenyl-phosphate N-acetyl-D-glucosamine phosphotransferase, EC 2.7.8.33
   UDP-N-acetylglucosamine + Undecaprenylphosphate ⇌ UMP + Undecaprenyl diphospho N-acetyl-glucosamine  (cytosol)
   Genes: Cecum_out_p_ctg_gfa_seq_fa_len_circular__1074875_1075723
Subsystem: Escherichia coli serotype O:21/Salmonella enterica serotype O:38 O antigen biosynthesis

1. UDP-N-acetyl-D-glucosamine:undecaprenyl-phosphate N-acetyl-D-glucosamine phosphotransferase, EC 2.7.8.33
   UDP-N-acetylglucosamine + Undecaprenylphosphate ⇌ UMP + Undecaprenyl diphospho N-acetyl-glucosamine  (cytosol)
   Genes: Cecum_out_p_ctg_gfa_seq_fa_len_circular__1074875_1075723
Subsystem: Salmonella enterica serotype O:39 O antigen biosynthesis

1. UDP-N-acetyl-D-glucosamine:undecaprenyl-phosphate N-acetyl-D-glucosamine phosphotransferase, EC 2.7.8.33
   UDP-N-acetylglucosamine + Undecaprenylphosphate ⇌ UMP + Undecaprenyl diphospho N-acetyl-glucosamine  (cytosol)
   Genes: Cecum_out_p_ctg_gfa_seq_fa_len_circular__1074875_1075723
Subsystem: Escherichia coli serotype O:1B/Salmonella enterica serotype O:42 O antigen biosynthesis

1. UDP-N-acetyl-D-glucosamine:undecaprenyl-phosphate N-acetyl-D-glucosamine phosphotransferase, EC 2.7.8.33
   UDP-N-acetylglucosamine + Undecaprenylphosphate ⇌ UMP + Undecaprenyl diphospho N-acetyl-glucosamine  (cytosol)
   Genes: Cecum_out_p_ctg_gfa_seq_fa_len_circular__1074875_1075723
Subsystem: Escherichia coli serotype O:71/Salmonella enterica serotype O:28ac O antigen biosynthesis

1. UDP-N-acetyl-D-glucosamine:undecaprenyl-phosphate N-acetyl-D-glucosamine phosphotransferase, EC 2.7.8.33
   UDP-N-acetylglucosamine + Undecaprenylphosphate ⇌ UMP + Undecaprenyl diphospho N-acetyl-glucosamine  (cytosol)
   Genes: Cecum_out_p_ctg_gfa_seq_fa_len_circular__1074875_1075723
Subsystem: Escherichia coli serotype O:51/Salmonella enterica serotype O:57 O antigen biosynthesis

1. UDP-N-acetyl-D-glucosamine:undecaprenyl-phosphate N-acetyl-D-glucosamine phosphotransferase, EC 2.7.8.33
   UDP-N-acetylglucosamine + Undecaprenylphosphate ⇌ UMP + Undecaprenyl diphospho N-acetyl-glucosamine  (cytosol)
   Genes: Cecum_out_p_ctg_gfa_seq_fa_len_circular__1074875_1075723
Subsystem: Escherichia coli serotype O:177 O antigen biosynthesis

1. UDP-N-acetyl-D-glucosamine:undecaprenyl-phosphate N-acetyl-D-glucosamine phosphotransferase, EC 2.7.8.33
   UDP-N-acetylglucosamine + Undecaprenylphosphate ⇌ UMP + Undecaprenyl diphospho N-acetyl-glucosamine  (cytosol)
   Genes: Cecum_out_p_ctg_gfa_seq_fa_len_circular__1074875_1075723
Subsystem: Escherichia coli serotype O:9 O antigen biosynthesis

1. UDP-N-acetyl-D-glucosamine:undecaprenyl-phosphate N-acetyl-D-glucosamine phosphotransferase, EC 2.7.8.33
   UDP-N-acetylglucosamine + Undecaprenylphosphate ⇌ UMP + Undecaprenyl diphospho N-acetyl-glucosamine  (cytosol)
   Genes: Cecum_out_p_ctg_gfa_seq_fa_len_circular__1074875_1075723
Subsystem: Escherichia coli serotype O:2 O antigen biosynthesis

1. UDP-N-acetyl-D-glucosamine:undecaprenyl-phosphate N-acetyl-D-glucosamine phosphotransferase, EC 2.7.8.33
   UDP-N-acetylglucosamine + Undecaprenylphosphate ⇌ UMP + Undecaprenyl diphospho N-acetyl-glucosamine  (cytosol)
   Genes: Cecum_out_p_ctg_gfa_seq_fa_len_circular__1074875_1075723
Subsystem: Escherichia coli serotype O:50 O antigen biosynthesis

1. UDP-N-acetyl-D-glucosamine:undecaprenyl-phosphate N-acetyl-D-glucosamine phosphotransferase, EC 2.7.8.33
   UDP-N-acetylglucosamine + Undecaprenylphosphate ⇌ UMP + Undecaprenyl diphospho N-acetyl-glucosamine  (cytosol)
   Genes: Cecum_out_p_ctg_gfa_seq_fa_len_circular__1074875_1075723
Subsystem: Escherichia coli serotype O:149/Shigella boydii serotype O1 O antigen biosynthesis

1. UDP-N-acetyl-D-glucosamine:undecaprenyl-phosphate N-acetyl-D-glucosamine phosphotransferase, EC 2.7.8.33
   UDP-N-acetylglucosamine + Undecaprenylphosphate ⇌ UMP + Undecaprenyl diphospho N-acetyl-glucosamine  (cytosol)
   Genes: Cecum_out_p_ctg_gfa_seq_fa_len_circular__1074875_1075723
Subsystem: Escherichia coli serotype O:52 O antigen biosynthesis

1. UDP-N-acetyl-D-glucosamine:undecaprenyl-phosphate N-acetyl-D-glucosamine phosphotransferase, EC 2.7.8.33
   UDP-N-acetylglucosamine + Undecaprenylphosphate ⇌ UMP + Undecaprenyl diphospho N-acetyl-glucosamine  (cytosol)
   Genes: Cecum_out_p_ctg_gfa_seq_fa_len_circular__1074875_1075723
Subsystem: Escherichia coli serotype O:49 O antigen biosynthesis

1. glycyl-tRNA:undecaprenyl-diphospho-N-acetylmuramoyl-(N-acetylglucosamine)-L-alanyl-D-isoglutaminyl-L-lysyl-(glycyl)-D-alanyl-D-alanine glycyltransferase, EC 2.3.2.17
   2 Glycyl-tRNA(Gly) + Und-PP-MurNAc-(GlcNAc)-L-Ala-D-isoglutaminyl-L-Lys-(Gly)-D-Ala-D-Ala ⇌ 2 H+ + 2 tRNA(Gly) + Und-PP-MurNAc-(GlcNAc)-L-Ala-D-isoglutaminyl-L-Lys-(Gly)3-D-Ala-D-Ala  (cytosol)
   Genes: Cecum_out_p_ctg_gfa_seq_fa_len_circular__106873_105671 or Cecum_out_p_ctg_gfa_seq_fa_len_circular__1070928_1069756
2. glycyl-tRNA:undecaprenyl-diphospho-N-acetylmuramoyl-(N-acetylglucosamine)-L-alanyl-D-isoglutaminyl-L-lysyl-(glycyl)3-D-alanyl-D-alanine glycyltransferase, EC 2.3.2.18
   2 Glycyl-tRNA(Gly) + Und-PP-MurNAc-(GlcNAc)-L-Ala-D-isoglutaminyl-L-Lys-(Gly)3-D-Ala-D-Ala ⇌ 3 H+ + 2 tRNA(Gly) + Undecaprenyl-diphospho-N-acetylmuramoyl-(N-acetylglucosamine)-L- alanyl-D-isoglutaminyl-L-lysyl-(glycyl)5-D-alanyl-D-alanine  (cytosol)
   Genes: Cecum_out_p_ctg_gfa_seq_fa_len_circular__1070928_1069756
Subsystem: peptidoglycan cross-bridge biosynthesis I (S. aureus)

1. (R)-Acetoin:NAD+ oxidoreductase, EC 1.1.1.303
   NAD + (-)-acetoin ⇌ H+ + NADH + DTYL  (cytosol)
   Genes: Cecum_out_p_ctg_gfa_seq_fa_len_circular__1081375_1082157
Subsystem: pyruvate fermentation to (R)-acetoin I

1. lithocholate dehydrogenase, EC 1.1.1.392
   NADP + Lithocholate ⇌ H+ + NADPH + 3-Oxo-5beta-cholanate  (cytosol)
   Genes: Cecum_out_p_ctg_gfa_seq_fa_len_circular__974888_975619
2. 3alpha-hydroxycholanate dehydrogenase (NADP+) utilizing DCA, EC 1.1.1.392
   NADP + Deoxycholate ⇌ H+ + NADPH + (5beta,12alpha)-12-hydroxy-3-oxocholan-24-oate  (cytosol)
   Genes: Cecum_out_p_ctg_gfa_seq_fa_len_circular__974888_975619
Subsystem: iso-bile acids biosynthesis II

1. RXN-9787, EC 2.8.1.7
   L-Cysteine + a [ThiI sulfur-carrier protein]-L-cysteine → L-Alanine + a ThiI persulfide  (cytosol)
   Genes: Cecum_out_p_ctg_gfa_seq_fa_len_circular__186971_188128 or Cecum_out_p_ctg_gfa_seq_fa_len_circular__226768_227895
2. RXN-9788, EC 2.8.1.7
   2 Reducedferredoxin + a ThiI persulfide + Adenylated-ThiS-Proteins → AMP + 2 Oxidizedferredoxin + a [ThiI sulfur-carrier protein]-L-cysteine + C-terminal Gly-NH-CH(2)-C(O)SH residue  (cytosol)
   Genes: Cecum_out_p_ctg_gfa_seq_fa_len_circular__186971_188128 or Cecum_out_p_ctg_gfa_seq_fa_len_circular__226768_227895
Subsystem: L-alanine biosynthesis III

1. RXN-9787, EC 2.8.1.7
   L-Cysteine + a [ThiI sulfur-carrier protein]-L-cysteine → L-Alanine + a ThiI persulfide  (cytosol)
   Genes: Cecum_out_p_ctg_gfa_seq_fa_len_circular__186971_188128 or Cecum_out_p_ctg_gfa_seq_fa_len_circular__226768_227895
2. RXN-9788, EC 2.8.1.7
   2 Reducedferredoxin + a ThiI persulfide + Adenylated-ThiS-Proteins → AMP + 2 Oxidizedferredoxin + a [ThiI sulfur-carrier protein]-L-cysteine + C-terminal Gly-NH-CH(2)-C(O)SH residue  (cytosol)
   Genes: Cecum_out_p_ctg_gfa_seq_fa_len_circular__186971_188128 or Cecum_out_p_ctg_gfa_seq_fa_len_circular__226768_227895
Subsystem: molybdopterin biosynthesis

1. RXN-9787, EC 2.8.1.7
   L-Cysteine + a [ThiI sulfur-carrier protein]-L-cysteine → L-Alanine + a ThiI persulfide  (cytosol)
   Genes: Cecum_out_p_ctg_gfa_seq_fa_len_circular__186971_188128 or Cecum_out_p_ctg_gfa_seq_fa_len_circular__226768_227895
2. RXN-9788, EC 2.8.1.7
   2 Reducedferredoxin + a ThiI persulfide + Adenylated-ThiS-Proteins → AMP + 2 Oxidizedferredoxin + a [ThiI sulfur-carrier protein]-L-cysteine + C-terminal Gly-NH-CH(2)-C(O)SH residue  (cytosol)
   Genes: Cecum_out_p_ctg_gfa_seq_fa_len_circular__186971_188128 or Cecum_out_p_ctg_gfa_seq_fa_len_circular__226768_227895
Subsystem: thiazole component of thiamine diphosphate biosynthesis II

1. RXN-9787, EC 2.8.1.7
   L-Cysteine + a [ThiI sulfur-carrier protein]-L-cysteine → L-Alanine + a ThiI persulfide  (cytosol)
   Genes: Cecum_out_p_ctg_gfa_seq_fa_len_circular__186971_188128 or Cecum_out_p_ctg_gfa_seq_fa_len_circular__226768_227895
2. RXN-9788, EC 2.8.1.7
   2 Reducedferredoxin + a ThiI persulfide + Adenylated-ThiS-Proteins → AMP + 2 Oxidizedferredoxin + a [ThiI sulfur-carrier protein]-L-cysteine + C-terminal Gly-NH-CH(2)-C(O)SH residue  (cytosol)
   Genes: Cecum_out_p_ctg_gfa_seq_fa_len_circular__186971_188128 or Cecum_out_p_ctg_gfa_seq_fa_len_circular__226768_227895
Subsystem: thiazole component of thiamine diphosphate biosynthesis I

1. RXN-9787, EC 2.8.1.7
   L-Cysteine + a [ThiI sulfur-carrier protein]-L-cysteine → L-Alanine + a ThiI persulfide  (cytosol)
   Genes: Cecum_out_p_ctg_gfa_seq_fa_len_circular__186971_188128 or Cecum_out_p_ctg_gfa_seq_fa_len_circular__226768_227895
2. RXN-9788, EC 2.8.1.7
   2 Reducedferredoxin + a ThiI persulfide + Adenylated-ThiS-Proteins → AMP + 2 Oxidizedferredoxin + a [ThiI sulfur-carrier protein]-L-cysteine + C-terminal Gly-NH-CH(2)-C(O)SH residue  (cytosol)
   Genes: Cecum_out_p_ctg_gfa_seq_fa_len_circular__186971_188128 or Cecum_out_p_ctg_gfa_seq_fa_len_circular__226768_227895
Subsystem: [2Fe-2S] iron-sulfur cluster biosynthesis

1. RXN-9787, EC 2.8.1.7
   L-Cysteine + a [ThiI sulfur-carrier protein]-L-cysteine → L-Alanine + a ThiI persulfide  (cytosol)
   Genes: Cecum_out_p_ctg_gfa_seq_fa_len_circular__186971_188128 or Cecum_out_p_ctg_gfa_seq_fa_len_circular__226768_227895
2. RXN-9788, EC 2.8.1.7
   2 Reducedferredoxin + a ThiI persulfide + Adenylated-ThiS-Proteins → AMP + 2 Oxidizedferredoxin + a [ThiI sulfur-carrier protein]-L-cysteine + C-terminal Gly-NH-CH(2)-C(O)SH residue  (cytosol)
   Genes: Cecum_out_p_ctg_gfa_seq_fa_len_circular__186971_188128 or Cecum_out_p_ctg_gfa_seq_fa_len_circular__226768_227895
Subsystem: tRNA-uridine 2-thiolation and selenation (bacteria)

1. RXN-9787, EC 2.8.1.7
   L-Cysteine + a [ThiI sulfur-carrier protein]-L-cysteine → L-Alanine + a ThiI persulfide  (cytosol)
   Genes: Cecum_out_p_ctg_gfa_seq_fa_len_circular__186971_188128 or Cecum_out_p_ctg_gfa_seq_fa_len_circular__226768_227895
2. RXN-9788, EC 2.8.1.7
   2 Reducedferredoxin + a ThiI persulfide + Adenylated-ThiS-Proteins → AMP + 2 Oxidizedferredoxin + a [ThiI sulfur-carrier protein]-L-cysteine + C-terminal Gly-NH-CH(2)-C(O)SH residue  (cytosol)
   Genes: Cecum_out_p_ctg_gfa_seq_fa_len_circular__186971_188128 or Cecum_out_p_ctg_gfa_seq_fa_len_circular__226768_227895
Subsystem: bis(guanylyl molybdopterin) cofactor sulfurylation

1. RXN-9787, EC 2.8.1.7
   L-Cysteine + a [ThiI sulfur-carrier protein]-L-cysteine → L-Alanine + a ThiI persulfide  (cytosol)
   Genes: Cecum_out_p_ctg_gfa_seq_fa_len_circular__186971_188128 or Cecum_out_p_ctg_gfa_seq_fa_len_circular__226768_227895
2. RXN-9788, EC 2.8.1.7
   2 Reducedferredoxin + a ThiI persulfide + Adenylated-ThiS-Proteins → AMP + 2 Oxidizedferredoxin + a [ThiI sulfur-carrier protein]-L-cysteine + C-terminal Gly-NH-CH(2)-C(O)SH residue  (cytosol)
   Genes: Cecum_out_p_ctg_gfa_seq_fa_len_circular__186971_188128 or Cecum_out_p_ctg_gfa_seq_fa_len_circular__226768_227895
Subsystem: cytidylyl molybdenum cofactor sulfurylation

1. RXN-9787, EC 2.8.1.7
   L-Cysteine + a [ThiI sulfur-carrier protein]-L-cysteine → L-Alanine + a ThiI persulfide  (cytosol)
   Genes: Cecum_out_p_ctg_gfa_seq_fa_len_circular__186971_188128 or Cecum_out_p_ctg_gfa_seq_fa_len_circular__226768_227895
2. RXN-9788, EC 2.8.1.7
   2 Reducedferredoxin + a ThiI persulfide + Adenylated-ThiS-Proteins → AMP + 2 Oxidizedferredoxin + a [ThiI sulfur-carrier protein]-L-cysteine + C-terminal Gly-NH-CH(2)-C(O)SH residue  (cytosol)
   Genes: Cecum_out_p_ctg_gfa_seq_fa_len_circular__186971_188128 or Cecum_out_p_ctg_gfa_seq_fa_len_circular__226768_227895
Subsystem: THIAZOLE-SYN-GS1